menaquinol-7 biosynthesis in Stanieria cyanosphaera
Subsystem of Stanieria-Cyanosphaera (paromita98/RECONSTRUCTION-OF-GENOME-SCALE-METABOLIC-MODEL), a genome-scale metabolic model of Stanieria cyanosphaera. It holds 3 reactions.

1. rxn04674 (rxn04674_c0), EC 2.1.1.163
   S-Adenosyl-L-methionine + Demethylphylloquinone → H+ + S-Adenosyl-homocysteine + Vitamin K1  (cytosol)

2. S-adenosylmethione:2-demthylmenaquinole methyltransferase (menaquinone 8) (rxn08130_c0), EC 2.1.1.163
   S-Adenosyl-L-methionine + 2-Demethylmenaquinol 8 → H+ + S-Adenosyl-homocysteine + Menaquinol 8  (cytosol)

3. RXN-9220 (rxn25456_c0), EC 2.1.1.163
   S-Adenosyl-L-methionine + 2-[(2E,6E,10E,14E,18E)-3,7,11,15,19,23-hexamethyltetracosa-2,6,10,14,18,22-hexaen-1-yl]naphthalene-1,4-diol → H+ + S-Adenosyl-homocysteine + Menaquinol6  (cytosol)